Lactobacillus apinorum strain Fhon13 (Tjmoutinho/Lactobacillus): Pyruvate metabolism
Organism: Apilactobacillus apinorum
7 reactions and 6 genes.
The model file names no subsystems; reactions are grouped by the subsystem or pathway that their identifiers have in BiGG, VMH, KEGG or MetaCyc, so a group may be only a fragment of its pathway.

reaction | equation | compartment | EC | gene rule | PMID
(R)-Lactate:ferricytochrome-c 2-oxidoreductase | 2 Cytochrome c3+ + D-Lactate ⇌ Pyruvate + 2 H+ + 2 Cytochrome c2+ | cytosol | 1.1.2.4 | 1218495_._3_._peg_._20 or 1218495_._3_._peg_._781 | -
(R)-Lactate:NAD+ oxidoreductase | NAD + D-Lactate ⇌ NADH + Pyruvate + H+ | cytosol | 1.1.1.28 | (1218495_._3_._peg_._20 or 1218495_._3_._peg_._781) or (1218495_._3_._peg_._20 or 1218495_._3_._peg_._781) | -
(S)-Lactate:ferricytochrome-c 2-oxidoreductase | 2 Cytochrome c3+ + L-Lactate ⇌ Pyruvate + 2 H+ + 2 Cytochrome c2+ | cytosol | 1.1.2.3 | 1218495_._3_._peg_._300 | -
phosphate:oxaloacetate carboxy-lyase (adding phosphate;phosphoenolpyruvate-forming) | Phosphate + Oxaloacetate + H+ ⇌ H2O + CO2 + Phosphoenolpyruvate | cytosol | 4.1.1.31 | 1218495_._3_._peg_._1076 | -
oxaloacetate carboxy-lyase (pyruvate-forming) | Oxaloacetate + H+ → CO2 + Pyruvate | cytosol | 1.1.1.38, 1.1.1.40, 4.1.1.112 | 1218495_._3_._peg_._623 | -
(S)-malate:NAD+ oxidoreductase (decarboxylating) | NAD + L-Malate → NADH + CO2 + Pyruvate | cytosol | 1.1.1.38, 1.1.1.39 | 1218495_._3_._peg_._1272 | -
Pyruvaldehyde:NAD+ oxidoreductase | H2O + NAD + 2-Oxopropanal → NADH + Pyruvate + 2 H+ | cytosol | 1.2.1.22, 1.2.1.23, 1.2.1.3 | - | -

Genes: 1218495_._3_._peg_._20, 1218495_._3_._peg_._781, 1218495_._3_._peg_._1076, 1218495_._3_._peg_._623, 1218495_._3_._peg_._300, 1218495_._3_._peg_._1272